# Fatty acid metabolism - Chlamydia trachomatis L2b/Ams1
KEGG pathway ctrm01212
Organism: Chlamydia trachomatis L2b/Ams1 (Prokaryotes > Bacteria > Chlamydiota > Chlamydia)
Genes are placed on KEGG's reference pathway by orthology. The organism may not use every step.
Class: Pathway map

[Fatty acid biosynthesis, elongation (module M00083, complete in this genome)]
1. Acetyl-[acyl-carrier protein] + Malonyl-[acyl-carrier protein] => Acetoacetyl-[acp]. Acetyl-[acyl-carrier protein] + Malonyl-[acyl-carrier protein] <=> Acetoacetyl-[acp] + CO2 + Acyl-carrier protein (R04355, EC 2.3.1.179). Catalysed by 3-oxoacyl-[acyl-carrier-protein] synthase II: L2BAMS1_00818.
2. Acetoacetyl-[acp] => (3R)-3-Hydroxybutanoyl-[acyl-carrier protein]. (3R)-3-Hydroxybutanoyl-[acyl-carrier protein] + NADP+ <=> Acetoacetyl-[acp] + NADPH + H+ (R04533, EC 1.1.1.100). Catalysed by 3-oxoacyl-[acyl-carrier protein] reductase: L2BAMS1_00242.
3. (3R)-3-Hydroxybutanoyl-[acyl-carrier protein] => But-2-enoyl-[acyl-carrier protein]. (3R)-3-Hydroxybutanoyl-[acyl-carrier protein] <=> But-2-enoyl-[acyl-carrier protein] + H2O (R04428, EC 4.2.1.59). Catalysed by 3-hydroxyacyl-[acyl-carrier-protein] dehydratase: L2BAMS1_00558.
4. But-2-enoyl-[acyl-carrier protein] => Butyryl-[acp]. Butyryl-[acp] + NAD+ <=> But-2-enoyl-[acyl-carrier protein] + NADH + H+ (R04429, EC 1.3.1.9). Catalysed by enoyl-[acyl-carrier protein] reductase I: L2BAMS1_00105. Alternatively: Butyryl-[acp] + NADP+ <=> But-2-enoyl-[acyl-carrier protein] + NADPH + H+ (R04430, EC 1.3.1.10). Catalysed by enoyl-[acyl-carrier protein] reductase I: L2BAMS1_00105.
5. Butyryl-[acp] + Malonyl-[acyl-carrier protein] => 3-Oxohexanoyl-[acp]. Butyryl-[acp] + Malonyl-[acyl-carrier protein] <=> 3-Oxohexanoyl-[acp] + CO2 + Acyl-carrier protein (R04952, EC 2.3.1.179). Catalysed by 3-oxoacyl-[acyl-carrier-protein] synthase II: L2BAMS1_00818.
6. 3-Oxohexanoyl-[acp] => (3R)-3-Hydroxyhexanoyl-[acyl-carrier protein]. (3R)-3-Hydroxyhexanoyl-[acyl-carrier protein] + NADP+ <=> 3-Oxohexanoyl-[acp] + NADPH + H+ (R04953, EC 1.1.1.100). Catalysed by 3-oxoacyl-[acyl-carrier protein] reductase: L2BAMS1_00242.
7. (3R)-3-Hydroxyhexanoyl-[acyl-carrier protein] => trans-Hex-2-enoyl-[acp]. (3R)-3-Hydroxyhexanoyl-[acyl-carrier protein] <=> trans-Hex-2-enoyl-[acp] + H2O (R04954, EC 4.2.1.59). Catalysed by 3-hydroxyacyl-[acyl-carrier-protein] dehydratase: L2BAMS1_00558.
8. trans-Hex-2-enoyl-[acp] => Hexanoyl-[acp]. Hexanoyl-[acp] + NAD+ <=> trans-Hex-2-enoyl-[acp] + NADH + H+ (R04955, EC 1.3.1.9). Catalysed by enoyl-[acyl-carrier protein] reductase I: L2BAMS1_00105. Alternatively: Hexanoyl-[acp] + NADP+ <=> trans-Hex-2-enoyl-[acp] + NADPH + H+ (R04956, EC 1.3.1.10). Catalysed by enoyl-[acyl-carrier protein] reductase I: L2BAMS1_00105.
9. Hexanoyl-[acp] + Malonyl-[acyl-carrier protein] => 3-Oxooctanoyl-[acp]. Hexanoyl-[acp] + Malonyl-[acyl-carrier protein] <=> 3-Oxooctanoyl-[acp] + CO2 + Acyl-carrier protein (R04957, EC 2.3.1.179). Catalysed by 3-oxoacyl-[acyl-carrier-protein] synthase II: L2BAMS1_00818.
10. 3-Oxooctanoyl-[acp] => (3R)-3-Hydroxyoctanoyl-[acyl-carrier protein]. (3R)-3-Hydroxyoctanoyl-[acyl-carrier protein] + NADP+ <=> 3-Oxooctanoyl-[acp] + NADPH + H+ (R04536, EC 1.1.1.100). Catalysed by 3-oxoacyl-[acyl-carrier protein] reductase: L2BAMS1_00242.
11. (3R)-3-Hydroxyoctanoyl-[acyl-carrier protein] => trans-Oct-2-enoyl-[acp]. (3R)-3-Hydroxyoctanoyl-[acyl-carrier protein] <=> trans-Oct-2-enoyl-[acp] + H2O (R04537, EC 4.2.1.59). Catalysed by 3-hydroxyacyl-[acyl-carrier-protein] dehydratase: L2BAMS1_00558.
12. trans-Oct-2-enoyl-[acp] => Octanoyl-[acp]. Octanoyl-[acp] + NAD+ <=> trans-Oct-2-enoyl-[acp] + NADH + H+ (R04958, EC 1.3.1.9). Catalysed by enoyl-[acyl-carrier protein] reductase I: L2BAMS1_00105. Alternatively: Octanoyl-[acp] + NADP+ <=> trans-Oct-2-enoyl-[acp] + NADPH + H+ (R04959, EC 1.3.1.10). Catalysed by enoyl-[acyl-carrier protein] reductase I: L2BAMS1_00105.
13. Octanoyl-[acp] + Malonyl-[acyl-carrier protein] => 3-Oxodecanoyl-[acp]. Octanoyl-[acp] + Malonyl-[acyl-carrier protein] <=> 3-Oxodecanoyl-[acp] + CO2 + Acyl-carrier protein (R04960, EC 2.3.1.179). Catalysed by 3-oxoacyl-[acyl-carrier-protein] synthase II: L2BAMS1_00818.
14. 3-Oxodecanoyl-[acp] => (3R)-3-Hydroxydecanoyl-[acyl-carrier protein]. (3R)-3-Hydroxydecanoyl-[acyl-carrier protein] + NADP+ <=> 3-Oxodecanoyl-[acp] + NADPH (R04534, EC 1.1.1.100). Catalysed by 3-oxoacyl-[acyl-carrier protein] reductase: L2BAMS1_00242.
15. (3R)-3-Hydroxydecanoyl-[acyl-carrier protein] => trans-Dec-2-enoyl-[acp]. (3R)-3-Hydroxydecanoyl-[acyl-carrier protein] <=> trans-Dec-2-enoyl-[acp] + H2O (R04535, EC 4.2.1.59). Catalysed by 3-hydroxyacyl-[acyl-carrier-protein] dehydratase: L2BAMS1_00558.
16. trans-Dec-2-enoyl-[acp] => Decanoyl-[acp]. Decanoyl-[acp] + NAD+ <=> trans-Dec-2-enoyl-[acp] + NADH + H+ (R04961, EC 1.3.1.9). Catalysed by enoyl-[acyl-carrier protein] reductase I: L2BAMS1_00105. Alternatively: Decanoyl-[acp] + NADP+ <=> trans-Dec-2-enoyl-[acp] + NADPH + H+ (R04962, EC 1.3.1.10). Catalysed by enoyl-[acyl-carrier protein] reductase I: L2BAMS1_00105.
17. Decanoyl-[acp] + Malonyl-[acyl-carrier protein] => 3-Oxododecanoyl-[acp]. Decanoyl-[acp] + Malonyl-[acyl-carrier protein] <=> 3-Oxododecanoyl-[acp] + CO2 + Acyl-carrier protein (R04963, EC 2.3.1.179). Catalysed by 3-oxoacyl-[acyl-carrier-protein] synthase II: L2BAMS1_00818.
18. 3-Oxododecanoyl-[acp] => (3R)-3-Hydroxydodecanoyl-[acyl-carrier protein]. (3R)-3-Hydroxydodecanoyl-[acyl-carrier protein] + NADP+ <=> 3-Oxododecanoyl-[acp] + NADPH + H+ (R04964, EC 1.1.1.100). Catalysed by 3-oxoacyl-[acyl-carrier protein] reductase: L2BAMS1_00242.
19. (3R)-3-Hydroxydodecanoyl-[acyl-carrier protein] => trans-Dodec-2-enoyl-[acp]. (3R)-3-Hydroxydodecanoyl-[acyl-carrier protein] <=> trans-Dodec-2-enoyl-[acp] + H2O (R04965, EC 4.2.1.59). Catalysed by 3-hydroxyacyl-[acyl-carrier-protein] dehydratase: L2BAMS1_00558.
20. trans-Dodec-2-enoyl-[acp] => Dodecanoyl-[acyl-carrier protein]. Dodecanoyl-[acyl-carrier protein] + NAD+ <=> trans-Dodec-2-enoyl-[acp] + NADH + H+ (R04724, EC 1.3.1.9). Catalysed by enoyl-[acyl-carrier protein] reductase I: L2BAMS1_00105. Alternatively: Dodecanoyl-[acyl-carrier protein] + NADP+ <=> trans-Dodec-2-enoyl-[acp] + NADPH + H+ (R04725, EC 1.3.1.10). Catalysed by enoyl-[acyl-carrier protein] reductase I: L2BAMS1_00105.
21. Dodecanoyl-[acyl-carrier protein] + Malonyl-[acyl-carrier protein] => 3-Oxotetradecanoyl-[acp]. Dodecanoyl-[acyl-carrier protein] + Malonyl-[acyl-carrier protein] <=> 3-Oxotetradecanoyl-[acp] + CO2 + Acyl-carrier protein (R04726, EC 2.3.1.179). Catalysed by 3-oxoacyl-[acyl-carrier-protein] synthase II: L2BAMS1_00818.
22. 3-Oxotetradecanoyl-[acp] => (3R)-3-Hydroxytetradecanoyl-[acyl-carrier protein]. (3R)-3-Hydroxytetradecanoyl-[acyl-carrier protein] + NADP+ <=> 3-Oxotetradecanoyl-[acp] + NADPH + H+ (R04566, EC 1.1.1.100). Catalysed by 3-oxoacyl-[acyl-carrier protein] reductase: L2BAMS1_00242.
23. (3R)-3-Hydroxytetradecanoyl-[acyl-carrier protein] => trans-Tetradec-2-enoyl-[acp]. (3R)-3-Hydroxytetradecanoyl-[acyl-carrier protein] <=> trans-Tetradec-2-enoyl-[acp] + H2O (R04568, EC 4.2.1.59). Catalysed by 3-hydroxyacyl-[acyl-carrier-protein] dehydratase: L2BAMS1_00558.
24. trans-Tetradec-2-enoyl-[acp] => Tetradecanoyl-[acp]. Tetradecanoyl-[acp] + NAD+ <=> trans-Tetradec-2-enoyl-[acp] + NADH + H+ (R04966, EC 1.3.1.9). Catalysed by enoyl-[acyl-carrier protein] reductase I: L2BAMS1_00105. Alternatively: Tetradecanoyl-[acp] + NADP+ <=> trans-Tetradec-2-enoyl-[acp] + NADPH + H+ (R04967, EC 1.3.1.10). Catalysed by enoyl-[acyl-carrier protein] reductase I: L2BAMS1_00105.
25. Tetradecanoyl-[acp] + Malonyl-[acyl-carrier protein] => 3-Oxohexadecanoyl-[acp]. Tetradecanoyl-[acp] + Malonyl-[acyl-carrier protein] <=> 3-Oxohexadecanoyl-[acp] + CO2 + Acyl-carrier protein (R04968, EC 2.3.1.179). Catalysed by 3-oxoacyl-[acyl-carrier-protein] synthase II: L2BAMS1_00818.
26. 3-Oxohexadecanoyl-[acp] => (3R)-3-Hydroxypalmitoyl-[acyl-carrier protein]. (3R)-3-Hydroxypalmitoyl-[acyl-carrier protein] + NADP+ <=> 3-Oxohexadecanoyl-[acp] + NADPH + H+ (R04543, EC 1.1.1.100). Catalysed by 3-oxoacyl-[acyl-carrier protein] reductase: L2BAMS1_00242.
27. (3R)-3-Hydroxypalmitoyl-[acyl-carrier protein] => trans-Hexadec-2-enoyl-[acp]. (3R)-3-Hydroxypalmitoyl-[acyl-carrier protein] <=> trans-Hexadec-2-enoyl-[acp] + H2O (R04544, EC 4.2.1.59). Catalysed by 3-hydroxyacyl-[acyl-carrier-protein] dehydratase: L2BAMS1_00558.
28. trans-Hexadec-2-enoyl-[acp] => Hexadecanoyl-[acp]. Hexadecanoyl-[acp] + NAD+ <=> trans-Hexadec-2-enoyl-[acp] + NADH + H+ (R04969, EC 1.3.1.9). Catalysed by enoyl-[acyl-carrier protein] reductase I: L2BAMS1_00105. Alternatively: Hexadecanoyl-[acp] + NADP+ <=> trans-Hexadec-2-enoyl-[acp] + NADPH + H+ (R04970, EC 1.3.1.10). Catalysed by enoyl-[acyl-carrier protein] reductase I: L2BAMS1_00105.

[Fatty acid biosynthesis, initiation (module M00082, complete in this genome)]
1. Acetyl-CoA => Malonyl-CoA. ATP + Acetyl-CoA + HCO3- <=> ADP + Orthophosphate + Malonyl-CoA (R00742, EC 6.4.1.2). Catalysed by acetyl-CoA carboxylase, biotin carboxylase subunit: L2BAMS1_00126; acetyl-CoA carboxylase carboxyl transferase subunit alpha: L2BAMS1_00270; acetyl-CoA carboxylase carboxyl transferase subunit beta: L2BAMS1_00298; acetyl-CoA carboxylase biotin carboxyl carrier protein: L2BAMS1_00125.
2. Malonyl-CoA => Malonyl-[acyl-carrier protein]. Malonyl-CoA + Acyl-carrier protein <=> CoA + Malonyl-[acyl-carrier protein] (R01626, EC 2.3.1.39). Catalysed by [acyl-carrier-protein] S-malonyltransferase: L2BAMS1_00243.
3. From the substrate of step 1: Acetyl-CoA => Acetyl-[acyl-carrier protein]. Reaction R01624. No gene is listed for this step.
4. Acetyl-[acyl-carrier protein] + Malonyl-[acyl-carrier protein] => Acetoacetyl-[acp]. Reaction R04355 (L2BAMS1_00818), as in step 1 of module M00083.
* Alternative to steps 3-4: Acetyl-CoA + Malonyl-[acyl-carrier protein] => Acetoacetyl-[acp]. Acetyl-CoA + Malonyl-[acyl-carrier protein] <=> Acetoacetyl-[acp] + CoA + CO2 (R10707, EC 2.3.1.180). Catalysed by 3-oxoacyl-[acyl-carrier-protein] synthase III: L2BAMS1_00244.

[Further reactions]
* Hexadecanoyl-[acp] => 3-Oxostearoyl-[acp]. Hexadecanoyl-[acp] + Malonyl-[acyl-carrier protein] <=> 3-Oxostearoyl-[acp] + Acyl-carrier protein + CO2 (R07762, EC 2.3.1.179). Catalysed by 3-oxoacyl-[acyl-carrier-protein] synthase II: L2BAMS1_00818.
* 3-Oxostearoyl-[acp] => (3R)-3-Hydroxyoctadecanoyl-[acyl-carrier protein]. 3-Oxostearoyl-[acp] + NADPH + H+ <=> (3R)-3-Hydroxyoctadecanoyl-[acyl-carrier protein] + NADP+ (R07763, EC 1.1.1.100). Catalysed by 3-oxoacyl-[acyl-carrier protein] reductase: L2BAMS1_00242.
* (3R)-3-Hydroxyoctadecanoyl-[acyl-carrier protein] => (2E)-Octadecenoyl-[acp]. (3R)-3-Hydroxyoctadecanoyl-[acyl-carrier protein] <=> (2E)-Octadecenoyl-[acp] + H2O (R07764, EC 2.3.1.-, 4.2.1.-). Catalysed by 3-hydroxyacyl-[acyl-carrier-protein] dehydratase: L2BAMS1_00558.
* (2E)-Octadecenoyl-[acp] => Octadecanoyl-[acyl-carrier protein]. (2E)-Octadecenoyl-[acp] + NADH + H+ <=> Octadecanoyl-[acyl-carrier protein] + NAD+ (R07765, EC 1.3.1.9). Catalysed by enoyl-[acyl-carrier protein] reductase I: L2BAMS1_00105.

[Modules complete in this genome]
* Fatty acid biosynthesis, initiation (M00082)
* Fatty acid biosynthesis, elongation (M00083)

[Related pathways]
* Citrate cycle (TCA cycle)
